sf301 (PaulineGHG/aucomana): pyrimidine deoxyribonucleotides de novo biosynthesis II
Organism: an organism or community that the file does not name
7 reactions and 10 genes.

- formate + CTP + H+ → dCTP + CO2 + H2O in the cytosol. anaerobic ribonucleoside-triphosphate reductase, encoded by SF4252.
- H+ + dCTP + H2O → ammonium + dUTP in the cytosol. 2-deoxycytidine 5-triphosphate deaminase, encoded by SF2129.
- dUTP + H2O → H+ + dUMP + diphosphate in the cytosol. deoxyuridinetriphosphatase, encoded by SF3679.
- a 5,10-methylenetetrahydrofolate + dUMP → dTMP + a 7,8-dihydrofolate in the cytosol. thymidylate synthetase, encoded by (SF2837) or (SF3924).
- ATP + dTMP → ADP + dTDP in the cytosol. putative thymidylate kinase, encoded by (SF1102) or (SF1101) or (SF1041) or (SF1083).
- dTDP + ATP → dTTP + ADP in the cytosol. nucleoside diphosphate kinase, encoded by SF2564.
- formate + UTP + H+ → dUTP + CO2 + H2O in the cytosol. anaerobic ribonucleoside-triphosphate reductase, encoded by SF4252.